Cardiolipin Biosynthesis CL(13:0/i-15:0/16:0/a-17:0) (SMP0272145)

Organism: Mus musculus
Category: Metabolite Pathway / Metabolic

Description
Cardiolipin (CL) is an important component of the inner mitochondrial membrane where it constitutes about 20% of the total lipid composition. It is essential for the optimal function of numerous enzymes that are involved in mitochondrial energy metabolism (Wikipedia). Cardiolipin biosynthesis occurs mainly in the mitochondria, but there also exists an alternative synthesis route for CDP-diacylglycerol that takes place in the endoplasmic reticulum. This second route may supplement this pathway. All membrane-localized enzymes are coloured dark green in the image. First, dihydroxyacetone phosphate (or glycerone phosphate) from glycolysis is used by the cytosolic enzyme glycerol-3-phosphate dehydrogenase [NAD(+)] to synthesize sn-glycerol 3-phosphate. Second, the mitochondrial outer membrane enzyme glycerol-3-phosphate acyltransferase esterifies an acyl-group to the sn-1 position of sn-glycerol 3-phosphate to form 1-acyl-sn-glycerol 3-phosphate (lysophosphatidic acid or LPA). Third, the enzyme 1-acyl-sn-glycerol-3-phosphate acyltransferase converts LPA into phosphatidic acid (PA or 1,2-diacyl-sn-glycerol 3-phosphate) by esterifying an acyl-group to the sn-2 position of the glycerol backbone. PA is then transferred to the inner mitochondrial membrane to continue cardiolipin synthesis. Fourth, magnesium-dependent phosphatidate cytidylyltransferase catalyzes the conversion of PA into CDP-diacylglycerol. Fifth, CDP-diacylglycerol--glycerol-3-phosphate 3-phosphatidyltransferase synthesizes phosphatidylglycerophosphate (PGP). Sixth, phosphatidylglycerophosphatase and protein-tyrosine phosphatase dephosphorylates PGP to form phosphatidylglycerol (PG). Last, cardiolipin synthase catalyzes the synthesis of cardiolipin by transferring a phosphatidyl group from a second CDP-diacylglycerol to PG. It requires a divalent metal cation cofactor.

References
PMID 3027100, PMID 3755721, PMID 3015943, PMID 1721057, PMID 16682971, PMID 16141072